beta-Alanine metabolism in Bacillus cereus var. anthracis (strain CI)
Subsystem of Path2Models BMID000000140500, a genome-scale metabolic model of Bacillus cereus var. anthracis (strain CI). It holds 10 reactions and 13 genes.
The model assigns no subsystems; reactions are grouped by the KEGG pathway of their KEGG reaction, so a group may be only a fragment of its pathway. Arrows are two-way because the pipeline did not curate directions.

reaction | equation | compartment | EC | gene rule | PMID
MNXR4895_i: S-adenosylmethioninamine:spermidine 3-aminopropyltransferase | H(+) + 5'-S-methyl-5'-thioadenosine + spermine(4+) <-> spermidine(3+) + S-adenosylmethioninaminium | intracellular | 2.5.1.16, 2.5.1.22 | BACI_c51970 or BACI_c53650 | -
MNXR4088_i: (R)-Pantoate:beta-alanine ligase (AMP-forming) | H(+) + diphosphate(3-) + AMP + (R)-pantothenate <-> beta-alanine zwitterion + ATP + (R)-pantoate | intracellular | 6.3.2.1 | BACI_c15830 or MetaCyc_GHO7_1547_MONOMER | -
MNXR32735_i: beta-alanine:2-oxoglutarate aminotransferase | 3-oxopropanoate + L-glutamate <-> beta-alanine zwitterion + 2-oxoglutarate | intracellular | 2.6.1.19, 2.6.1.55 | BACI_c03710 or MetaCyc_GHO7_360_MONOMER | -
MNXR855_i: L-aspartate 1-carboxy-lyase (beta-alanine-forming) | H(+) + L-aspartate(1-) <-> CO(2) + beta-alanine zwitterion | intracellular | 4.1.1.11, 4.1.1.15 | BACI_c15840 or MetaCyc_GHO7_1548_MONOMER | -
MNXR938_i: 3-aminopropanal:NAD+ oxidoreductase | H2O + 3-ammoniopropanal + NAD(+) <-> 2 H(+) + NADH(2-) + beta-alanine zwitterion | intracellular | 1.2.1.-, 1.2.1.19, 1.2.1.3, 1.2.1.5, 1.2.1.8 | BACI_c13180 or BACI_c34980 | -
MNXR738_i: L-Alanine:3-oxopropanoate aminotransferase | 3-oxopropanoate + L-alanine zwitterion <-> beta-alanine zwitterion + pyruvate | intracellular | 2.6.1.18 | BACI_c03710 | -
MNXR337_i: 4-aminobutanal:NAD+ 1-oxidoreductase | H2O + 4-ammoniobutanal + NAD(+) <-> 2 H(+) + NADH(2-) + 4-aminobutanoate | intracellular | 1.2.1.-, 1.2.1.19, 1.2.1.3 | BACI_c13180 or BACI_c34980 | -
MNXR3607_i: 3-Oxopropanoate:NAD+ oxidoreductase (decarboxylating, CoA-acetylating) | CoA + 3-oxopropanoate + NAD(+) <-> NADH(2-) + CO(2) + acetyl-CoA(4-) | intracellular | 1.2.1.-, 1.2.1.18, 1.2.1.27 | BACI_c23010 or BACI_c24820 | -
MNXR5704_i: 3-Oxopropanoate:NADP+ oxidoreductase (decarboxylating, CoA-acetylating) | CO(2) + acetyl-CoA(4-) + NADPH <-> CoA + 3-oxopropanoate + NADP(+) | intracellular | 1.2.1.-, 1.2.1.18 | BACI_c23010 or BACI_c24820 or MetaCyc_GHO7_2429_MONOMER | -
MNXR161_i: 3-hydroxypropanoate:NAD+ oxidoreductase | H(+) + NADH(2-) + 3-oxopropanoate <-> NAD(+) + 3-hydroxypropanoate | intracellular | 1.1.1.59 | - | -